Dyadobacter_sp_SG02 (AuReMe/HoloInteract): superpathway of adenosylcobalamin salvage from cobinamide I
Organism: Dyadobacter sp. SG02
5 reactions and 4 genes.

1. bifunctional adenosylcobinamide kinase/adenosylcobinamide-phosphate guanylyltransferase (COBINAMIDEKIN-RXN)
   adenosylcobinamide + ATP -> H+ + adenosyl-cobinamide phosphate + ADP  (cytosol)
   Genes: BMW93_RS00115

2. bifunctional adenosylcobinamide kinase/adenosylcobinamide-phosphate guanylyltransferase (COBINPGUANYLYLTRANS-RXN)
   H+ + adenosyl-cobinamide phosphate + GTP -> adenosylcobinamide-GDP + diphosphate  (cytosol)
   Genes: BMW93_RS00115

3. adenosylcobinamide-GDP ribazoletransferase (COBALAMIN5PSYN-RXN)
   adenosylcobinamide-GDP + α-ribazole 5'-phosphate -> GMP + adenosylcobalamin 5'-phosphate + H+  (cytosol)
   Genes: BMW93_RS00105

4. alpha-ribazole phosphatase family protein (RXN-8770)
   adenosylcobalamin 5'-phosphate + H2O -> phosphate + adenosylcobalamin  (cytosol)
   Genes: BMW93_RS00100

5. nicotinate-nucleotide--dimethylbenzimidazole phosphoribosyltransferase (DMBPPRIBOSYLTRANS-RXN)
   β-nicotinate D-ribonucleotide + 5,6-dimethylbenzimidazole -> α-ribazole 5'-phosphate + nicotinate + H+  (cytosol)
   Genes: BMW93_RS00110